Metabolic pathways - Morococcus cerebrosus (part 4 of 6)
KEGG pathway mcer01100
Organism: Morococcus cerebrosus (Prokaryotes > Bacteria > Betaproteobacteria > Morococcus)
Derived from the reference map by orthology, which does not show that the pathway is active here.

## PreQ1 biosynthesis, GTP => 7-Aminomethyl-7-deazaguanine (module M00988, partly present)
3) 2,5-Diaminopyrimidine nucleoside triphosphate <=> 2,5-Diamino-6-(5'-triphosphoryl-3',4'-trihydroxy-2'-oxopentyl)-amino-4-oxopyrimidine. Reaction R05048 (folE2), as in step 3 of module M00126.
4) 2,5-Diamino-6-(5'-triphosphoryl-3',4'-trihydroxy-2'-oxopentyl)-amino-4-oxopyrimidine <=> 7,8-Dihydroneopterin 3'-triphosphate. Reaction R04639 (folE2), as in step 4 of module M00126.
5) 7,8-Dihydroneopterin 3'-triphosphate <=> 6-Carboxy-5,6,7,8-tetrahydropterin. 7,8-Dihydroneopterin 3'-triphosphate + H2O <=> 6-Carboxy-5,6,7,8-tetrahydropterin + Acetaldehyde + Triphosphate (R09959, EC 4.1.2.50). Catalysed by 6-pyruvoyltetrahydropterin/6-carboxytetrahydropterin synthase: queD (MON37_02310).
6) 6-Carboxy-5,6,7,8-tetrahydropterin <=> 7-Carboxy-7-carbaguanine. 6-Carboxy-5,6,7,8-tetrahydropterin <=> 7-Carboxy-7-carbaguanine + Ammonia (R10002, EC 4.3.99.3). Catalysed by 7-carboxy-7-deazaguanine synthase: MON37_02320.
7) 7-Carboxy-7-carbaguanine <=> 7-Cyano-7-carbaguanine. Reaction R09978. No gene is listed for this step.
8) 7-Cyano-7-carbaguanine <=> 7-Aminomethyl-7-carbaguanine. 7-Aminomethyl-7-carbaguanine + 2 NADP+ <=> 7-Cyano-7-carbaguanine + 2 NADPH + 2 H+ (R07605, EC 1.7.1.13). Catalysed by 7-cyano-7-deazaguanine reductase: queF (MON37_01060).

## Thiamine biosynthesis, prokaryotes, AIR (+ DXP/glycine) => TMP/TPP (module M00895, partly present)
1) Sulfur-carrier protein <=> Adenylyl-[sulfur-carrier protein]. Reaction R07459. No gene is listed for this step.
2) Adenylyl-[sulfur-carrier protein] <=> Thiocarboxy-[sulfur-carrier protein]. Reaction R07461. No gene is listed for this step.
3) New starting compound: Glycine <=> Iminoglycine. Glycine + Oxygen <=> Iminoglycine + Hydrogen peroxide (R07463, EC 1.4.3.19). Catalysed by glycine oxidase: MON37_10370.
4) 1-Deoxy-D-xylulose 5-phosphate + Iminoglycine + Thiocarboxy-[sulfur-carrier protein] <=> 2-[(2R,5Z)-2-Carboxy-4-methylthiazol-5(2H)-ylidene]ethyl phosphate. 1-Deoxy-D-xylulose 5-phosphate + Iminoglycine + Thiocarboxy-[sulfur-carrier protein] <=> 2-[(2R,5Z)-2-Carboxy-4-methylthiazol-5(2H)-ylidene]ethyl phosphate + Sulfur-carrier protein + 2 H2O (R10247, EC 2.8.1.10). Catalysed by thiazole synthase: MON37_10345.
5) 2-[(2R,5Z)-2-Carboxy-4-methylthiazol-5(2H)-ylidene]ethyl phosphate <=> 2-(2-Carboxy-4-methylthiazol-5-yl)ethyl phosphate. Reaction R09977. No gene is listed for this step.
6) New starting compound: Aminoimidazole ribotide <=> 4-Amino-2-methyl-5-(phosphooxymethyl)pyrimidine. Aminoimidazole ribotide + S-Adenosyl-L-methionine <=> 4-Amino-2-methyl-5-(phosphooxymethyl)pyrimidine + 5'-Deoxyadenosine + L-Methionine + Formate + CO (R03472, EC 4.1.99.17). Catalysed by phosphomethylpyrimidine synthase: thiC (MON37_01360).
7) 4-Amino-2-methyl-5-(phosphooxymethyl)pyrimidine <=> 4-Amino-5-hydroxymethyl-2-methylpyrimidine diphosphate. ATP + 4-Amino-2-methyl-5-(phosphooxymethyl)pyrimidine <=> ADP + 4-Amino-5-hydroxymethyl-2-methylpyrimidine diphosphate (R04509, EC 2.7.4.7). Catalysed by hydroxymethylpyrimidine/phosphomethylpyrimidine kinase: thiD (MON37_07550).
8) 4-Amino-5-hydroxymethyl-2-methylpyrimidine diphosphate + 2-(2-Carboxy-4-methylthiazol-5-yl)ethyl phosphate <=> Thiamin monophosphate. 4-Amino-5-hydroxymethyl-2-methylpyrimidine diphosphate + 2-(2-Carboxy-4-methylthiazol-5-yl)ethyl phosphate <=> Thiamin monophosphate + Diphosphate + CO2 (R10712, EC 2.5.1.3). Catalysed by thiamine-phosphate pyrophosphorylase: thiE (MON37_10355).
9) Thiamin monophosphate <=> Thiamin diphosphate. ATP + Thiamin monophosphate <=> ADP + Thiamin diphosphate (R00617, EC 2.7.4.16). Catalysed by thiamine-monophosphate kinase: thiL (MON37_08445).

## Pyridoxal phosphate biosynthesis, erythrose-4P => pyridoxal-P (module M00124, partly present)
1) D-Erythrose 4-phosphate <=> 4-Phospho-D-erythronate. Reaction R01825. No gene is listed for this step.
2) 4-Phospho-D-erythronate <=> 2-Oxo-3-hydroxy-4-phosphobutanoate. Reaction R04210. No gene is listed for this step.
3) 2-Oxo-3-hydroxy-4-phosphobutanoate <=> O-Phospho-4-hydroxy-L-threonine. O-Phospho-4-hydroxy-L-threonine + 2-Oxoglutarate <=> 2-Oxo-3-hydroxy-4-phosphobutanoate + L-Glutamate (R05085, EC 2.6.1.52). Catalysed by phosphoserine aminotransferase: serC (MON37_07470).
4) O-Phospho-4-hydroxy-L-threonine <=> 2-Amino-3-oxo-4-phosphonooxybutyrate. O-Phospho-4-hydroxy-L-threonine + NAD+ <=> 2-Amino-3-oxo-4-phosphonooxybutyrate + NADH + H+ (R05681, EC 1.1.1.262). Catalysed by 4-hydroxythreonine-4-phosphate dehydrogenase: pdxA (MON37_11000).
5) 2-Amino-3-oxo-4-phosphonooxybutyrate <=> 3-Amino-2-oxopropyl phosphate. 2-Amino-3-oxo-4-phosphonooxybutyrate <=> 3-Amino-2-oxopropyl phosphate + CO2 (R07406, EC 1.1.1.262). Catalysed by 4-hydroxythreonine-4-phosphate dehydrogenase: pdxA.
6) 3-Amino-2-oxopropyl phosphate <=> Pyridoxine phosphate. 3-Amino-2-oxopropyl phosphate + 1-Deoxy-D-xylulose 5-phosphate <=> Pyridoxine phosphate + Orthophosphate + 2 H2O (R05838, EC 2.6.99.2). Catalysed by pyridoxine 5-phosphate synthase: pdxJ (MON37_02100).
7) Pyridoxine phosphate <=> Pyridoxal phosphate. Pyridoxine phosphate + Oxygen <=> Hydrogen peroxide + Pyridoxal phosphate (R00278, EC 1.4.3.5). Catalysed by pyridoxamine 5'-phosphate oxidase: pdxH (MON37_03775).

## Denitrification, nitrate => nitrogen (module M00529, partly present)
1) Nitrate <=> Nitrite. Nitrite + Acceptor + H2O <=> Nitrate + Reduced acceptor (R00798, EC 1.7.99.-). Catalysed by nitrate reductase / nitrite oxidoreductase, alpha subunit: MON37_01710; nitrate reductase / nitrite oxidoreductase, beta subunit: narH (MON37_01790); nitrate reductase gamma subunit: narI (MON37_01780).
2) Nitrite <=> Nitric oxide. Nitric oxide + H2O + Ferricytochrome c <=> Nitrite + Ferrocytochrome c + H+ (R00783, EC 1.7.2.1). Catalysed by nitrite reductase (NO-forming): nirK (MON37_03615). Alternatively: Nitric oxide + H2O + Oxidized azurin <=> Nitrite + Reduced azurin + H+ (R00785, EC 1.7.2.1). Catalysed by nitrite reductase (NO-forming): nirK.
3) Nitric oxide <=> Nitrous oxide. 2 Nitric oxide + 2 Ferrocytochrome c + 2 H+ <=> Nitrous oxide + 2 Ferricytochrome c + H2O (R00294, EC 1.7.2.5). Catalysed by nitric oxide reductase subunit B: MON37_03620.
4) Nitrous oxide <=> Nitrogen. Nitrogen + 2 Ferricytochrome c + H2O <=> Nitrous oxide + 2 Ferrocytochrome c + 2 H+ (R02804, EC 1.7.2.4). Catalysed by nitrous-oxide reductase: nosZ (MON37_03025).

## Ornithine biosynthesis, glutamate => ornithine (module M00028, partly present)
1) L-Glutamate <=> N-Acetyl-L-glutamate. Acetyl-CoA + L-Glutamate <=> CoA + N-Acetyl-L-glutamate (R00259, EC 2.3.1.1). Catalysed by glutamate N-acetyltransferase / amino-acid N-acetyltransferase: argJ (MON37_10730); amino-acid N-acetyltransferase: argA (MON37_00495).
2) N-Acetyl-L-glutamate <=> N-Acetyl-L-glutamate 5-phosphate. ATP + N-Acetyl-L-glutamate <=> ADP + N-Acetyl-L-glutamate 5-phosphate (R02649, EC 2.7.2.8). Catalysed by acetylglutamate kinase: argB (MON37_05330).
3) N-Acetyl-L-glutamate 5-phosphate <=> N-Acetyl-L-glutamate 5-semialdehyde. Reaction R03443. No gene is listed for this step.
4) N-Acetyl-L-glutamate 5-semialdehyde <=> N-Acetylornithine. N-Acetylornithine + 2-Oxoglutarate <=> N-Acetyl-L-glutamate 5-semialdehyde + L-Glutamate (R02283, EC 2.6.1.11). Catalysed by acetylornithine/N-succinyldiaminopimelate aminotransferase: MON37_06675.
5) N-Acetylornithine <=> L-Ornithine. N-Acetylornithine + L-Glutamate <=> L-Ornithine + N-Acetyl-L-glutamate (R02282, EC 2.3.1.35). Catalysed by glutamate N-acetyltransferase / amino-acid N-acetyltransferase: argJ.

## Pantothenate biosynthesis, valine/L-aspartate => pantothenate (module M00119, partly present)
1) L-Valine <=> 3-Methyl-2-oxobutanoic acid. Reaction R01214 (ilvE), as in step 5 of module M00019.
2) 3-Methyl-2-oxobutanoic acid <=> 2-Dehydropantoate. 5,10-Methylenetetrahydrofolate + 3-Methyl-2-oxobutanoic acid + H2O <=> Tetrahydrofolate + 2-Dehydropantoate (R01226, EC 2.1.2.11). Catalysed by 3-methyl-2-oxobutanoate hydroxymethyltransferase: panB (MON37_05760).
3) 2-Dehydropantoate <=> (R)-Pantoate. Reaction R02472. No gene is listed for this step.
4) New starting compound: L-Aspartate <=> beta-Alanine. L-Aspartate <=> beta-Alanine + CO2 (R00489, EC 4.1.1.11). Catalysed by aspartate 1-decarboxylase: panD (MON37_01835).
5) (R)-Pantoate + beta-Alanine <=> Pantothenate. ATP + (R)-Pantoate + beta-Alanine <=> AMP + Diphosphate + Pantothenate (R02473, EC 6.3.2.1). Catalysed by pantoate--beta-alanine ligase: panC (MON37_05755).

## Adenine ribonucleotide degradation, AMP => Urate (module M00958, partly present)
1) AMP <=> IMP. Reaction R00181. No gene is listed for this step.
2) IMP <=> Inosine. IMP + H2O <=> Inosine + Orthophosphate (R01126, EC 3.1.3.5). Catalysed by 5'/3'-nucleotidase: surE (MON37_04455).
3) From the substrate of step 1: AMP <=> Adenosine. AMP + H2O <=> Adenosine + Orthophosphate (R00183, EC 3.1.3.5). Catalysed by 5'/3'-nucleotidase: surE.
4) Adenosine <=> Inosine. Adenosine + H2O <=> Inosine + Ammonia (R01560, EC 3.5.4.4). Catalysed by purine-nucleoside/S-methyl-5'-thioadenosine phosphorylase / adenosine deaminase: pgeF (MON37_06765).
5) Inosine <=> Hypoxanthine. Inosine + Orthophosphate <=> Hypoxanthine + alpha-D-Ribose 1-phosphate (R01863, EC 2.4.2.1). Catalysed by purine-nucleoside/S-methyl-5'-thioadenosine phosphorylase / adenosine deaminase: pgeF.
6) Hypoxanthine <=> Xanthine. Reaction R01768 or R01769. No gene is listed for this step.
7) Xanthine <=> Urate. Reaction R02103 or R02107. No gene is listed for this step.

## Biotin biosynthesis, pimeloyl-ACP/CoA => biotin (module M00123, partly present)
1) Pimeloyl-[acyl-carrier protein] <=> 8-Amino-7-oxononanoate. Reaction R10124. No gene is listed for this step.
2) New starting compound: Pimeloyl-CoA <=> 8-Amino-7-oxononanoate. Reaction R03210. No gene is listed for this step.
3) 8-Amino-7-oxononanoate <=> 7,8-Diaminononanoate. S-Adenosyl-L-methionine + 8-Amino-7-oxononanoate <=> S-Adenosyl-4-methylthio-2-oxobutanoate + 7,8-Diaminononanoate (R03231, EC 2.6.1.62). Catalysed by adenosylmethionine---8-amino-7-oxononanoate aminotransferase: bioA (MON37_02185).
4) 7,8-Diaminononanoate <=> Dethiobiotin. ATP + 7,8-Diaminononanoate + CO2 <=> ADP + Orthophosphate + Dethiobiotin (R03182, EC 6.3.3.3). Catalysed by dethiobiotin synthetase: bioD (MON37_02190).
5) Dethiobiotin <=> Biotin. Dethiobiotin + Sulfur donor + 2 S-Adenosyl-L-methionine + 2 e- + 2 H+ <=> Biotin + 2 L-Methionine + 2 5'-Deoxyadenosine (R01078, EC 2.8.1.6). Catalysed by biotin synthase: bioB (MON37_06220).

## Assimilatory sulfate reduction, sulfate => H2S (module M00176, partly present)
1) Sulfate <=> Adenylyl sulfate. ATP + Sulfate <=> Diphosphate + Adenylyl sulfate (R00529, EC 2.7.7.4). Catalysed by sulfate adenylyltransferase subunit 1: MON37_03270; sulfate adenylyltransferase subunit 2: cysD (MON37_06500).
2) Adenylyl sulfate <=> 3'-Phosphoadenylyl sulfate. Reaction R00509. No gene is listed for this step.
3) 3'-Phosphoadenylyl sulfate <=> Sulfite. Thioredoxin + 3'-Phosphoadenylyl sulfate <=> Thioredoxin disulfide + Sulfite + Adenosine 3',5'-bisphosphate (R02021, EC 1.8.4.8). Catalysed by phosphoadenosine phosphosulfate reductase: MON37_06490.
4) Sulfite <=> Hydrogen sulfide. Hydrogen sulfide + 3 NADP+ + 3 H2O <=> Sulfite + 3 NADPH + 3 H+ (R00858, EC 1.8.1.2). Catalysed by sulfite reductase (NADPH) flavoprotein alpha-component: MON37_04320; sulfite reductase (NADPH) hemoprotein beta-component: cysI (MON37_08140).

## Isoleucine biosynthesis, pyruvate => 2-oxobutanoate (module M00535, partly present)
1) Pyruvate <=> (R)-2-Methylmalate. Reaction R07399. No gene is listed for this step.
2) (R)-2-Methylmalate <=> 2-Methylmaleate. (R)-2-Methylmalate <=> 2-Methylmaleate + H2O (R03896, EC 4.2.1.35). Catalysed by 3-isopropylmalate/(R)-2-methylmalate dehydratase large subunit: leuC; 3-isopropylmalate/(R)-2-methylmalate dehydratase small subunit: leuD.
3) 2-Methylmaleate <=> D-erythro-3-Methylmalate. 2-Methylmaleate + H2O <=> D-erythro-3-Methylmalate (R03898, EC 4.2.1.35). Catalysed by 3-isopropylmalate/(R)-2-methylmalate dehydratase large subunit: leuC; 3-isopropylmalate/(R)-2-methylmalate dehydratase small subunit: leuD.
4) D-erythro-3-Methylmalate <=> 2-Oxobutanoate. 2-Oxobutanoate + CO2 + NADH + H+ <=> D-erythro-3-Methylmalate + NAD+ (R00994, EC 1.1.1.85). Catalysed by 3-isopropylmalate dehydrogenase: leuB.

## Cysteine biosynthesis, methionine => cysteine (module M00609, partly present)
1) L-Methionine <=> S-Adenosyl-L-methionine. Orthophosphate + Diphosphate + S-Adenosyl-L-methionine <=> ATP + L-Methionine + H2O (R00177, EC 2.5.1.6). Catalysed by S-adenosylmethionine synthetase: metK (MON37_02105).
2) S-Adenosyl-L-methionine <=> S-Adenosyl-L-homocysteine. Reaction R10404. No gene is listed for this step.
3) S-Adenosyl-L-homocysteine <=> S-Ribosyl-L-homocysteine. S-Adenosyl-L-homocysteine + H2O <=> S-Ribosyl-L-homocysteine + Adenine (R00194, EC 3.2.2.9). Catalysed by adenosylhomocysteine nucleosidase: MON37_06830.
4) S-Ribosyl-L-homocysteine <=> L-Homocysteine. S-Ribosyl-L-homocysteine <=> (S)-4,5-Dihydroxypentane-2,3-dione + L-Homocysteine (R01291, EC 4.4.1.21). Catalysed by S-ribosylhomocysteine lyase: luxS (MON37_02790).
5) L-Homocysteine <=> L-Cystathionine. Reaction R10305. No gene is listed for this step.
6) L-Cystathionine <=> L-Cysteine. Reaction R01001. No gene is listed for this step.

## Thiamine salvage pathway, HMP/HET => TMP (module M00899, partly present)
1) 5-(2-Hydroxyethyl)-4-methylthiazole <=> 4-Methyl-5-(2-phosphooxyethyl)thiazole. Reaction R04448. No gene is listed for this step.
2) New starting compound: 4-Amino-5-hydroxymethyl-2-methylpyrimidine <=> 4-Amino-2-methyl-5-(phosphooxymethyl)pyrimidine. ATP + 4-Amino-5-hydroxymethyl-2-methylpyrimidine <=> ADP + 4-Amino-2-methyl-5-(phosphooxymethyl)pyrimidine (R03471, EC 2.7.1.49). Catalysed by hydroxymethylpyrimidine/phosphomethylpyrimidine kinase: thiD.
3) 4-Amino-2-methyl-5-(phosphooxymethyl)pyrimidine <=> 4-Amino-5-hydroxymethyl-2-methylpyrimidine diphosphate. Reaction R04509 (thiD), as in step 7 of module M00895.
4) 4-Amino-5-hydroxymethyl-2-methylpyrimidine diphosphate + 4-Methyl-5-(2-phosphooxyethyl)thiazole <=> Thiamin monophosphate. 4-Amino-5-hydroxymethyl-2-methylpyrimidine diphosphate + 4-Methyl-5-(2-phosphooxyethyl)thiazole <=> Diphosphate + Thiamin monophosphate (R03223, EC 2.5.1.3). Catalysed by thiamine-phosphate pyrophosphorylase: thiE.

## Serine biosynthesis, glycerate-3P => serine (module M00020, partly present)
1) 3-Phospho-D-glycerate <=> 3-Phosphonooxypyruvate. Reaction R01513. No gene is listed for this step.
2) 3-Phosphonooxypyruvate <=> O-Phospho-L-serine. O-Phospho-L-serine + 2-Oxoglutarate <=> 3-Phosphonooxypyruvate + L-Glutamate (R04173, EC 2.6.1.52). Catalysed by phosphoserine aminotransferase: serC.
3) O-Phospho-L-serine <=> L-Serine. O-Phospho-L-serine + H2O <=> L-Serine + Orthophosphate (R00582, EC 3.1.3.3). Catalysed by phosphoserine phosphatase: serB (MON37_08385).

## C10-C20 isoprenoid biosynthesis, bacteria (module M00364, partly present)
1) Dimethylallyl diphosphate + Isopentenyl diphosphate <=> Geranyl diphosphate. Dimethylallyl diphosphate + Isopentenyl diphosphate <=> Diphosphate + Geranyl diphosphate (R01658, EC 2.5.1.1). Catalysed by farnesyl diphosphate synthase: MON37_11915.
2) Geranyl diphosphate + Isopentenyl diphosphate <=> trans,trans-Farnesyl diphosphate. Geranyl diphosphate + Isopentenyl diphosphate <=> Diphosphate + trans,trans-Farnesyl diphosphate (R02003, EC 2.5.1.10). Catalysed by farnesyl diphosphate synthase: MON37_11915.
3) trans,trans-Farnesyl diphosphate + Isopentenyl diphosphate <=> Geranylgeranyl diphosphate. Reaction R02061. No gene is listed for this step.

## Polyamine biosynthesis, arginine => agmatine => putrescine => spermidine (module M00133, partly present)
1) L-Arginine <=> Agmatine. Reaction R00566. No gene is listed for this step.
2) Agmatine <=> Putrescine. Reaction R01157. No gene is listed for this step.
3) New starting compound: S-Adenosyl-L-methionine <=> S-Adenosylmethioninamine. S-Adenosyl-L-methionine + H+ <=> S-Adenosylmethioninamine + CO2 (R00178, EC 4.1.1.50). Catalysed by S-adenosylmethionine decarboxylase: speD (MON37_04570).
4) S-Adenosylmethioninamine + Putrescine <=> Spermidine. S-Adenosylmethioninamine + Putrescine <=> 5'-Methylthioadenosine + Spermidine (R01920, EC 2.5.1.16). Catalysed by spermidine synthase: MON37_05775, MON37_08115.

## Glycogen degradation, glycogen => glucose-6P (module M00855, partly present)
1) Starch <=> D-Glucose 1-phosphate. Starch + Orthophosphate <=> Amylose + D-Glucose 1-phosphate (R02111, EC 2.4.1.1). Catalysed by glycogen phosphorylase: MON37_05560; glycogen debranching enzyme: glgX (MON37_05565).
2) D-Glucose 1-phosphate <=> D-Glucose 6-phosphate (R08639, EC 5.4.2.2). Catalysed by phosphomannomutase / phosphoglucomutase: MON37_04330.

## Guanine ribonucleotide degradation, GMP => Urate (module M00959, partly present)
1) GMP <=> Guanosine. GMP + H2O <=> Guanosine + Orthophosphate (R01227, EC 3.1.3.5). Catalysed by 5'/3'-nucleotidase: surE.
2) Guanosine <=> Guanine. Guanosine + Orthophosphate <=> Guanine + alpha-D-Ribose 1-phosphate (R02147, EC 2.4.2.1). Catalysed by purine-nucleoside/S-methyl-5'-thioadenosine phosphorylase / adenosine deaminase: pgeF.
3) Guanine <=> Xanthine. Reaction R01676. No gene is listed for this step.
4) Xanthine <=> Urate. Reaction R02103 or R02107. No gene is listed for this step.

## GDP-DDmanHep biosynthesis, sedoheptulose-7P => GDP-DDmanHep (module M01028, partly present)
1) Sedoheptulose 7-phosphate <=> D-glycero-alpha-D-manno-Heptose 7-phosphate (R09769, EC 5.3.1.28). Catalysed by D-sedoheptulose 7-phosphate isomerase: MON37_10965.
2) D-glycero-alpha-D-manno-Heptose 7-phosphate <=> D-glycero-alpha-D-manno-Heptose 1,7-bisphosphate. Reaction R09770. No gene is listed for this step.
3) D-glycero-alpha-D-manno-Heptose 1,7-bisphosphate <=> D-glycero-alpha-D-manno-Heptose 1-phosphate. D-glycero-alpha-D-manno-Heptose 1,7-bisphosphate + H2O <=> D-glycero-alpha-D-manno-Heptose 1-phosphate + Orthophosphate (R09771, EC 3.1.3.83). Catalysed by D-glycero-D-manno-heptose 1,7-bisphosphate phosphatase: gmhB.
4) D-glycero-alpha-D-manno-Heptose 1-phosphate <=> GDP-D-glycero-alpha-D-manno-heptose. Reaction R09772. No gene is listed for this step.

## Further reactions
* 3-Oxopropanoate <=> 3-Hydroxypropanoate. 3-Hydroxypropanoate + NADP+ <=> 3-Oxopropanoate + NADPH + H+ (R09289, EC 1.1.1.-). Catalysed by 3-hydroxy acid dehydrogenase / malonic semialdehyde reductase: MON37_04530.
* 2-Hydroxymuconate <=> gamma-Oxalocrotonate (R03966, EC 5.3.2.6). Catalysed by 4-oxalocrotonate tautomerase: MON37_04520.
* Acetaldehyde <=> Acetyl-CoA. Acetaldehyde + CoA + NAD+ <=> Acetyl-CoA + NADH + H+ (R00228, EC 1.2.1.10). Catalysed by acetaldehyde dehydrogenase / alcohol dehydrogenase: adhE (MON37_00630).
* 2-Hydroxy-5-methyl-cis,cis-muconate <=> 2-Oxo-5-methyl-cis-muconate (R05389, EC 5.3.2.6). Catalysed by 4-oxalocrotonate tautomerase: MON37_04520.
* 2-Oxoglutarate <=> L-Glutamate. L-Glutamate + NADP+ + H2O <=> 2-Oxoglutarate + Ammonia + NADPH + H+ (R00248, EC 1.4.1.4). Catalysed by glutamate dehydrogenase (NADP+): gdhA (MON37_02030).
* 5'-Methylthioadenosine <=> 5-Methylthio-D-ribose. 5'-Methylthioadenosine + H2O <=> Adenine + 5-Methylthio-D-ribose (R01401, EC 3.2.2.9). Catalysed by adenosylhomocysteine nucleosidase: MON37_06830.
* 5'-Methylthioadenosine <=> S-Methyl-5-thio-D-ribose 1-phosphate. 5'-Methylthioadenosine + Orthophosphate <=> Adenine + S-Methyl-5-thio-D-ribose 1-phosphate (R01402, EC 2.4.2.28). Catalysed by purine-nucleoside/S-methyl-5'-thioadenosine phosphorylase / adenosine deaminase: pgeF.
* 4-Methylthio-2-oxobutanoic acid <=> L-Methionine. 4-Methylthio-2-oxobutanoic acid + L-Glutamate <=> L-Methionine + 2-Oxoglutarate (R07396, EC 2.6.1.57). Catalysed by aromatic-amino-acid transaminase: MON37_08485.
* Geranylgeranyl diphosphate <=> Prephytoene diphosphate. 2 Geranylgeranyl diphosphate <=> Diphosphate + Prephytoene diphosphate (R02065, EC 2.5.1.32). Catalysed by 15-cis-phytoene synthase: hpnD (MON37_05960).
* Prephytoene diphosphate <=> 15-cis-Phytoene. Prephytoene diphosphate <=> Diphosphate + 15-cis-Phytoene (R04218, EC 2.5.1.32). Catalysed by 15-cis-phytoene synthase: hpnD.
* trans-Anhydromevalonate 5-phosphate <=> Isopentenyl phosphate. trans-Anhydromevalonate 5-phosphate <=> Isopentenyl phosphate + CO2 (R12895, EC 4.1.1.126). Catalysed by flavin prenyltransferase: MON37_02075.
* 5-Oxopentanoate <=> Glutarate. 5-Oxopentanoate + NAD+ + H2O <=> Glutarate + NADH + H+ (R02401, EC 1.2.1.20). Catalysed by succinate-semialdehyde dehydrogenase / glutarate-semialdehyde dehydrogenase: MON37_02560.
* L-Lysine <=> D-Lysine (R00460, EC 5.1.1.10). Catalysed by amino-acid racemase: MON37_05070.
* Hydroxypyruvate <=> D-Glycerate. D-Glycerate + NAD+ <=> Hydroxypyruvate + NADH + H+ (R01388, EC 1.1.1.29). Catalysed by glycerate dehydrogenase: MON37_11455.
* 2-Phosphoglycolate <=> Glycolate. 2-Phosphoglycolate + H2O <=> Glycolate + Orthophosphate (R01334, EC 3.1.3.18). Catalysed by phosphoglycolate phosphatase: MON37_00715, MON37_02500.
* Demethylmenaquinol <=> Menaquinol. Demethylmenaquinol + S-Adenosyl-L-methionine <=> Menaquinol + S-Adenosyl-L-homocysteine (R09736, EC 2.1.1.163). Catalysed by demethylmenaquinone methyltransferase / 2-methoxy-6-polyprenyl-1,4-benzoquinol methylase: ubiE.
* 3,4-Dihydroxy-L-phenylalanine <=> 4,5-seco-Dopa. 3,4-Dihydroxy-L-phenylalanine + Oxygen <=> 4,5-seco-Dopa (R08836, EC 1.13.11.-). Catalysed by 4,5-DOPA dioxygenase extradiol: ygiD (MON37_06685).
* Coproporphyrin III <=> Fe-coproporphyrin III. Fe-coproporphyrin III + 2 H+ <=> Coproporphyrin III + Fe2+ (R11329, EC 4.99.1.9). Catalysed by protoporphyrin/coproporphyrin ferrochelatase: hemH.
* L-Leucine <=> 4-Methyl-2-oxopentanoate. L-Leucine + 2-Oxoglutarate <=> 4-Methyl-2-oxopentanoate + L-Glutamate (R01090, EC 2.6.1.42). Catalysed by branched-chain amino acid aminotransferase: ilvE.
* D-Mannose 6-phosphate <=> D-Mannose 1-phosphate (R01818, EC 5.4.2.8). Catalysed by phosphomannomutase / phosphoglucomutase: MON37_04330.
* Oxaloacetate <=> L-Aspartate. L-Aspartate + 2-Oxoglutarate <=> Oxaloacetate + L-Glutamate (R00355, EC 2.6.1.1). Catalysed by aspartate aminotransferase: MON37_10010.
* Pyruvate <=> L-Alanine. L-Alanine + 2-Oxoglutarate <=> Pyruvate + L-Glutamate (R00258, EC 2.6.1.2). Catalysed by alanine-synthesizing transaminase: MON37_05815.
* Anthraniloyl-CoA <=> 2-Methylquinolin-4-ol. Anthraniloyl-CoA + 2 Malonyl-CoA <=> 2-Methylquinolin-4-ol + 3 CO2 + 3 CoA (R12049, EC 2.3.1.-). Catalysed by acyl carrier protein: acpP (MON37_00220).
* Indoleglycerol phosphate <=> Indole. Indoleglycerol phosphate <=> Indole + D-Glyceraldehyde 3-phosphate (R02340, EC 4.2.1.20). Catalysed by tryptophan synthase alpha chain: trpA; tryptophan synthase beta chain: trpB.
* 5,10-Methylenetetrahydrofolate <=> 5-Methyltetrahydrofolate. 5-Methyltetrahydrofolate + NAD+ <=> 5,10-Methylenetetrahydrofolate + NADH + H+ (R07168, EC 1.5.1.54). Catalysed by methylenetetrahydrofolate reductase (NADH): metF (MON37_06005).
* Thiamin monophosphate <=> Thiamine. Thiamin monophosphate + H2O <=> Thiamine + Orthophosphate (R02135, EC 3.1.3.100). Catalysed by ribosome biogenesis GTPase / thiamine phosphate phosphatase: rsgA (MON37_11255).
* UDP-N-acetyl-alpha-D-glucosamine <=> UDP-2-acetamido-4-dehydro-2,6-dideoxyglucose. UDP-N-acetyl-alpha-D-glucosamine <=> UDP-2-acetamido-4-dehydro-2,6-dideoxyglucose + H2O (R10266, EC 4.2.1.135). Catalysed by UDP-N-acetylglucosamine 4,6-dehydratase: MON37_00960.
* 2-trans,6-trans-Farnesal <=> Farnesoic acid. 2-trans,6-trans-Farnesal + NAD+ + H2O <=> Farnesoic acid + NADH + H+ (R08146, EC 1.2.1.3). Catalysed by aldehyde dehydrogenase (NAD+): MON37_08600.
* Amylose <=> Starch (R02110, EC 2.4.1.18). Catalysed by 1,4-alpha-glucan branching enzyme: glgB (MON37_04060).
* L-Threonine <=> 2-Oxobutanoate. L-Threonine <=> 2-Oxobutanoate + Ammonia (R00996, EC 4.3.1.19). Catalysed by threonine dehydratase: ilvA (MON37_06735).
* 7,8-Dihydroneopterin 3'-triphosphate <=> 6-Pyruvoyltetrahydropterin. 7,8-Dihydroneopterin 3'-triphosphate <=> 6-Pyruvoyltetrahydropterin + Triphosphate (R04286, EC 4.2.3.12). Catalysed by 6-pyruvoyltetrahydropterin/6-carboxytetrahydropterin synthase: queD.
* Ammonia <=> L-Glutamine. ATP + L-Glutamate + Ammonia <=> ADP + Orthophosphate + L-Glutamine (R00253, EC 6.3.1.2). Catalysed by glutamine synthetase: glnA (MON37_02340).
* (2R)-3-Sulfolactate <=> 3-Sulfopyruvate. (2R)-3-Sulfolactate + NAD+ <=> 3-Sulfopyruvate + NADH + H+ (R07136, EC 1.1.1.37). Catalysed by malate dehydrogenase: MON37_04035.
* Reduced FMN <=> FMN. Reduced FMN + NAD+ <=> FMN + NADH + H+ (R05705, EC 1.5.1.36). Catalysed by flavin reductase (NADH): hpaC (MON37_02810).
* L-Serine <=> Pyruvate. L-Serine <=> Pyruvate + Ammonia (R00220, EC 4.3.1.17, 4.3.1.19). Catalysed by L-serine dehydratase: MON37_10785; threonine dehydratase: ilvA.
* 3-Aminopropanal <=> beta-Alanine. 3-Aminopropanal + NAD+ + H2O <=> beta-Alanine + NADH + H+ (R00904, EC 1.2.1.3). Catalysed by aldehyde dehydrogenase (NAD+): MON37_08600.
* 8-Amino-7-(carboxyamino)nonanoate <=> Dethiobiotin. 8-Amino-7-(carboxyamino)nonanoate + ATP <=> Dethiobiotin + ADP + Orthophosphate (R12934, EC 6.3.3.3). Catalysed by dethiobiotin synthetase: bioD.
* CDP-4-dehydro-6-deoxy-D-glucose <=> CDP-4-dehydro-3,6-dideoxy-D-glucose. CDP-4-dehydro-3,6-dideoxy-D-glucose + NAD+ + H2O <=> CDP-4-dehydro-6-deoxy-D-glucose + NADH + H+ (R03391, EC 1.17.1.1). Catalysed by CDP-4-dehydro-6-deoxyglucose reductase, E3: MON37_05750.
* CDP-4-dehydro-6-deoxy-D-glucose <=> CDP-4-dehydro-3,6-dideoxy-D-glucose. CDP-4-dehydro-3,6-dideoxy-D-glucose + NADP+ + H2O <=> CDP-4-dehydro-6-deoxy-D-glucose + NADPH + H+ (R03392, EC 1.17.1.1). Catalysed by CDP-4-dehydro-6-deoxyglucose reductase, E3: MON37_05750.
* UDP-N-acetyl-alpha-D-glucosamine <=> UDP-N-acetyl-2-amino-2-deoxy-D-glucuronate. UDP-N-acetyl-alpha-D-glucosamine + 2 NAD+ + H2O <=> UDP-N-acetyl-2-amino-2-deoxy-D-glucuronate + 2 NADH + 2 H+ (R00421, EC 1.1.1.136). Catalysed by UDP-N-acetyl-D-glucosamine dehydrogenase: MON37_01010.
* UDP-N-acetyl-2-amino-2-deoxy-D-glucuronate <=> UDP-2-acetamido-2-deoxy-alpha-D-ribo-hex-3-uluronate. UDP-N-acetyl-2-amino-2-deoxy-D-glucuronate + NAD+ <=> UDP-2-acetamido-2-deoxy-alpha-D-ribo-hex-3-uluronate + NADH + H+ (R10140, EC 1.1.1.335). Catalysed by UDP-N-acetyl-2-amino-2-deoxyglucuronate dehydrogenase: MON37_00925.
* S-Adenosyl-L-methionine <=> S-Adenosyl-L-homocysteine. S-Adenosyl-L-methionine + DNA cytosine <=> S-Adenosyl-L-homocysteine + 5-Methylcytosine in DNA (R04858, EC 2.1.1.37). Catalysed by DNA (cytosine-5)-methyltransferase 1: MON37_00690, MON37_08190.
* 1D-myo-Inositol 3-phosphate <=> myo-Inositol. 1D-myo-Inositol 3-phosphate + H2O <=> myo-Inositol + Orthophosphate (R01187, EC 3.1.3.25). Catalysed by myo-inositol-1(or 4)-monophosphatase: MON37_01680, MON37_03250.
* N4-Acetylaminobutanal <=> 4-Acetamidobutanoate. N4-Acetylaminobutanal + NAD+ + H2O <=> 4-Acetamidobutanoate + NADH + H+ (R05050, EC 1.2.1.3). Catalysed by aldehyde dehydrogenase (NAD+): MON37_08600.
* gamma-L-Glutamylputrescine <=> gamma-Glutamyl-gamma-aminobutyraldehyde. gamma-L-Glutamylputrescine + H2O + Oxygen <=> gamma-Glutamyl-gamma-aminobutyraldehyde + Ammonia + Hydrogen peroxide (R07415, EC 1.4.3.-). Catalysed by gamma-glutamylputrescine oxidase: MON37_06340.
* (S)-Malate <=> Pyruvate + CO2. (S)-Malate + NADP+ <=> Pyruvate + CO2 + NADPH + H+ (R00216, EC 1.1.1.40). Catalysed by malate dehydrogenase (oxaloacetate-decarboxylating)(NADP+): MON37_09240.
* D-Galactose <=> alpha-D-Galactose (R10619, EC 5.1.3.3). Catalysed by aldose 1-epimerase: MON37_03765.
* 1-Acyl-sn-glycerol 3-phosphate <=> Phosphatidate. Phosphatidate + CoA <=> 1-Acyl-sn-glycerol 3-phosphate + Acyl-CoA (R02241, EC 2.3.1.51). Catalysed by 1-acyl-sn-glycerol-3-phosphate acyltransferase: MON37_02460, MON37_02605, MON37_08735.
* 2,5-Dioxopentanoate <=> 2-Oxoglutarate. 2,5-Dioxopentanoate + NADP+ + H2O <=> 2-Oxoglutarate + NADPH + H+ (R00264, EC 1.2.1.3). Catalysed by aldehyde dehydrogenase (NAD+): MON37_08600.
* (S)-1-Pyrroline-5-carboxylate <=> L-Proline. L-Proline + NAD+ <=> (S)-1-Pyrroline-5-carboxylate + NADH + H+ (R01248, EC 1.5.1.2). Catalysed by pyrroline-5-carboxylate reductase: proC.
* 3-(Methylthio)propanoyl-CoA <=> 3-(Methylthio)acryloyl-CoA. 3-(Methylthio)propanoyl-CoA + Acceptor <=> 3-(Methylthio)acryloyl-CoA + Reduced acceptor (R11130, EC 1.3.99.41). Catalysed by 3-(methylsulfanyl)propanoyl-CoA dehydrogenase: MON37_11270.
* Succinate semialdehyde <=> Succinate. Succinate semialdehyde + NAD+ + H2O <=> Succinate + NADH + H+ (R00713, EC 1.2.1.16, 1.2.1.24). Catalysed by succinate-semialdehyde dehydrogenase / glutarate-semialdehyde dehydrogenase: MON37_02560; succinate-semialdehyde dehydrogenase: MON37_04490.
* Succinate semialdehyde <=> Succinate. Succinate semialdehyde + NADP+ + H2O <=> Succinate + NADPH + H+ (R00714, EC 1.2.1.16, 1.2.1.79). Catalysed by succinate-semialdehyde dehydrogenase / glutarate-semialdehyde dehydrogenase: MON37_02560; succinate-semialdehyde dehydrogenase: MON37_04490.
* Prephenate <=> L-Arogenate. Oxaloacetate + L-Arogenate <=> L-Aspartate + Prephenate (R01731, EC 2.6.1.57). Catalysed by aromatic-amino-acid transaminase: MON37_08485.
* L-Ornithine <=> D-Ornithine (R00672, EC 5.1.1.10). Catalysed by amino-acid racemase: MON37_05070.
